De Novo Triacylglycerol Biosynthesis TG(a-25:0/20:0/i-19:0) (PW148544)

Organism: Mus musculus
Category: Metabolic
Propagated by homology from PW039924

Summary
A triglyceride (TG, triacylglycerol, TAG, or triacylglyceride) is an ester derived from glycerol and three fatty acids. Triglycerides are the main constituents of body fat in humans and other animals, as well as vegetable fat. They are also present in the blood to enable the bidirectional transference of adipose fat and blood glucose from the liver, and are a major component of human skin oils. (Wikipedia) De novo biosynthesis of triglycerides is also known as the phosphatidic acid pathway, and it is mainly associated with the liver and adipose tissue. All membrane-localized enzymes are coloured dark green in the image. First, dihydroxyacetone phosphate (or glycerone phosphate) from glycolysis is used by the cytosolic enzyme glycerol-3-phosphate dehydrogenase [NAD(+)] to synthesize sn-glycerol 3-phosphate. Second, the mitochondrial outer membrane enzyme glycerol-3-phosphate acyltransferase esterifies an acyl-group to the sn-1 position of sn-glycerol 3-phosphate to form 1-acyl-sn-glycerol 3-phosphate (lysophosphatidic acid or LPA). The next three steps are localized to the endoplasmic reticulum membrane. The enzyme 1-acyl-sn-glycerol-3-phosphate acyltransferase converts LPA into phosphatidic acid (1,2-diacyl-sn-glycerol 3-phosphate) by esterifying an acyl-group to the sn-2 position of the glycerol backbone. Next, magnesium-dependent phosphatidate phosphatase catalyzes the conversion of phosphatidic acid into diacylglycerol. Last, the enzyme diacylglycerol O-acyltransferase synthesizes triacylglycerol from diacylglycerol and a fatty acyl-CoA.

Proteins
Glycerol-3-phosphate dehydrogenase [NAD(+)], cytoplasmic (Gpd1, P13707)

Metabolites
Anteisopentacosanoyl-CoA; Coenzyme A; DG(a-25:0/20:0/0:0); Dihydroxyacetone phosphate; Eicosanoyl-CoA; Glycerol 3-phosphate; Hydrogen Ion; Isononadecanoyl-CoA; LysoPA(a-25:0/0:0); NAD; NADH; PA(a-25:0/20:0); Phosphate; TG(a-25:0/20:0/i-19:0); Water

Reactions among these elements
1. Dihydroxyacetone phosphate + NADH => Glycerol 3-phosphate + NAD; enzyme: Glycerol-3-phosphate dehydrogenase [NAD(+)], cytoplasmic (Gpd1)
2. Anteisopentacosanoyl-CoA + Glycerol 3-phosphate => Coenzyme A + LysoPA(a-25:0/0:0); enzyme: Glycerol-3-phosphate acyltransferase (Gpam)
3. LysoPA(a-25:0/0:0) + Eicosanoyl-CoA => Coenzyme A + PA(a-25:0/20:0); enzyme: 1-Acyl-sn-glycerol-3-phosphate acyltransferase
4. PA(a-25:0/20:0) + Water => DG(a-25:0/20:0/0:0) + Phosphate; enzyme: Phosphatidate phosphatase
5. DG(a-25:0/20:0/0:0) + Isononadecanoyl-CoA => TG(a-25:0/20:0/i-19:0) + Coenzyme A; enzyme: Diacylglycerol O-acyltransferase